Cardiolipin Biosynthesis CL(18:2(9Z,12Z)/14:0/22:5(7Z,10Z,13Z,16Z,19Z)/22:6(4Z,7Z,10Z,13Z,16Z,19Z)) (SMP0216807)

Organism: Homo sapiens
Category: Metabolite Pathway / Metabolic

Summary:
Cardiolipin (CL) is an important component of the inner mitochondrial membrane where it constitutes about 20% of the total lipid composition. It is essential for the optimal function of numerous enzymes that are involved in mitochondrial energy metabolism (Wikipedia). Cardiolipin biosynthesis occurs mainly in the mitochondria, but there also exists an alternative synthesis route for CDP-diacylglycerol that takes place in the endoplasmic reticulum. This second route may supplement this pathway. All membrane-localized enzymes are coloured dark green in the image. First, dihydroxyacetone phosphate (or glycerone phosphate) from glycolysis is used by the cytosolic enzyme glycerol-3-phosphate dehydrogenase [NAD(+)] to synthesize sn-glycerol 3-phosphate. Second, the mitochondrial outer membrane enzyme glycerol-3-phosphate acyltransferase esterifies an acyl-group to the sn-1 position of sn-glycerol 3-phosphate to form 1-acyl-sn-glycerol 3-phosphate (lysophosphatidic acid or LPA). Third, the enzyme 1-acyl-sn-glycerol-3-phosphate acyltransferase converts LPA into phosphatidic acid (PA or 1,2-diacyl-sn-glycerol 3-phosphate) by esterifying an acyl-group to the sn-2 position of the glycerol backbone. PA is then transferred to the inner mitochondrial membrane to continue cardiolipin synthesis. Fourth, magnesium-dependent phosphatidate cytidylyltransferase catalyzes the conversion of PA into CDP-diacylglycerol. Fifth, CDP-diacylglycerol--glycerol-3-phosphate 3-phosphatidyltransferase synthesizes phosphatidylglycerophosphate (PGP). Sixth, phosphatidylglycerophosphatase and protein-tyrosine phosphatase dephosphorylates PGP to form phosphatidylglycerol (PG). Last, cardiolipin synthase catalyzes the synthesis of cardiolipin by transferring a phosphatidyl group from a second CDP-diacylglycerol to PG. It requires a divalent metal cation cofactor.

References:
PMID 16678169, PMID 21173190, PMID 22409430, PMID 16460752, PMID 24549054, PMID 7772607, PMID 14702039, PMID 17974005